One subsystem of KBase model GCF_000010505.1, a genome-scale metabolic model of Porphyromonas gingivalis ATCC 33277: 21 reactions and 6 genes.
The model file names no subsystems; reactions are grouped by the subsystem or pathway that their identifiers have in BiGG, VMH, KEGG or MetaCyc, so a group may be only a fragment of its pathway.

1. [Acyl-carrier-protein] acetyltransferase
   CoA + H+ + hexadecanoyl-acp <=> Palmitoyl-CoA + ACP  (cytosol)
   Genes: fabD [PGN_RS01210]

2. Malonyl-CoA:[acyl-carrier-protein] S-malonyltransferase, EC 2.3.1.39, 2.3.1.85, 2.3.1.86
   H+ + Malonyl-CoA + ACP <=> CoA + Malonyl-acyl-carrierprotein-  (cytosol)
   Genes: fabD [PGN_RS01210]

3. butyryl-[acyl-carrier protein]:malonyl-[acyl-carrier-protein] C-acyltransferase (decarboxylating), EC 2.3.1.179, 2.3.1.180, 2.3.1.41
   Butyryl-ACP + Malonyl-acyl-carrierprotein- => CO2 + 3-Oxohexanoyl-[acp] + ACP  (cytosol)
   Genes: fabF [PGN_RS08105] and PGN_RS00875

4. (3R)-3-Hydroxyhexanoyl-[acyl-carrier-protein]:NADP+ oxidoreductase, EC 1.1.1.100, 2.3.1.85, 2.3.1.86
   NADP + D-3-Hydroxyhexanoyl-[acp] <=> NADPH + 3-Oxohexanoyl-[acp]  (cytosol)
   Genes: fabG [PGN_RS06555]

5. acetyl-CoA:[acyl-carrier-protein] S-acetyltransferase, EC 2.3.1.179, 2.3.1.180, 2.3.1.38
   Acetyl-CoA + ACP <=> CoA + Acetyl-ACP  (cytosol)
   Genes: fabF [PGN_RS08105] and PGN_RS00875

6. Acyl-[acyl-carrier-protein]:malonyl-[acyl-carrier-protein] C-acyltransferase (decarboxylating), EC 2.3.1.179, 2.3.1.180, 2.3.1.41
   Malonyl-acyl-carrierprotein- + Acetyl-ACP => CO2 + Acetoacetyl-ACP + ACP  (cytosol)
   Genes: fabF [PGN_RS08105] and PGN_RS00875

7. (3R)-3-Hydroxybutanoyl-[acyl-carrier protein]:NADP+ oxidoreductase, EC 1.1.1.100, 2.3.1.85, 2.3.1.86
   NADP + (R)-3-Hydroxybutanoyl-[acyl-carrier protein] <=> NADPH + Acetoacetyl-ACP  (cytosol)
   Genes: fabG [PGN_RS06555]

8. fatty-acyl-ACP synthase (n-C14:0ACP), mitochondrial
   H2O + 2 NADP + CO2 + Myristoyl-ACP + ACP => 2 NADPH + 2 H+ + Dodecanoyl-ACP + Malonyl-acyl-carrierprotein-  (cytosol)

9. dodecanoyl-[acyl-carrier-protein]:malonyl-[acyl-carrier-protein] C-acyltransferase (decarboxylating), EC 2.3.1.179, 2.3.1.180, 2.3.1.41
   Dodecanoyl-ACP + Malonyl-acyl-carrierprotein- => CO2 + 3-oxotetradecanoyl-acp + ACP  (cytosol)
   Genes: fabF [PGN_RS08105] and PGN_RS00875

10. (3R)-3-Hydroxytetradecanoyl-[acyl-carrier-protein]:NADP+ oxidoreductase, EC 1.1.1.100, 2.3.1.85, 2.3.1.86
   NADP + HMA <=> NADPH + 3-oxotetradecanoyl-acp  (cytosol)
   Genes: fabG [PGN_RS06555]

11. hexanoyl-[acyl-carrier protein]:malonyl-[acyl-carrier-protein] C-acyltransferase (decarboxylating), EC 2.3.1.179, 2.3.1.180, 2.3.1.41
   H+ + Hexanoyl-ACP + Malonyl-acyl-carrierprotein- => CO2 + 3-oxooctanoyl-acp + ACP  (cytosol)
   Genes: fabF [PGN_RS08105] and PGN_RS00875

12. (3R)-3-Hydroxyoctanoyl-[acyl-carrier-protein]:NADP+ oxidoreductase, EC 1.1.1.100, 2.3.1.85, 2.3.1.86
   NADP + (R)-3-Hydroxyoctanoyl-[acyl-carrier protein] <=> NADPH + H+ + 3-oxooctanoyl-acp  (cytosol)
   Genes: fabG [PGN_RS06555]

13. Decanoyl-[acyl-carrier protein]:malonyl-[acyl-carrier-protein] C-acyltransferase (decarboxylating), EC 2.3.1.179, 2.3.1.180, 2.3.1.41
   Decanoyl-ACP + Malonyl-acyl-carrierprotein- => CO2 + 3-oxododecanoyl-acp + ACP  (cytosol)
   Genes: fabF [PGN_RS08105] and PGN_RS00875

14. (3R)-3-Hydroxydodecanoyl-[acyl-carrier-protein]:NADP+ oxidoreductase, EC 1.1.1.100, 2.3.1.85, 2.3.1.86
   NADP + D-3-Hydroxydodecanoyl-[acp] <=> NADPH + 3-oxododecanoyl-acp  (cytosol)
   Genes: fabG [PGN_RS06555]

15. Tetradecanoyl-[acyl-carrier protein]:malonyl-[acyl-carrier-protein] C-acyltransferase (decarboxylating), EC 2.3.1.179, 2.3.1.180, 2.3.1.41
   Myristoyl-ACP + Malonyl-acyl-carrierprotein- => CO2 + 3-oxohexadecanoyl-acp + ACP  (cytosol)
   Genes: fabF [PGN_RS08105] and PGN_RS00875

16. (3R)-3-Hydroxypalmitoyl-[acyl-carrier-protein]:NADP+ oxidoreductase, EC 1.1.1.100, 2.3.1.85, 2.3.1.86
   NADP + R-3-hydroxypalmitoyl-acyl-carrierprotein- <=> NADPH + 3-oxohexadecanoyl-acp  (cytosol)
   Genes: fabG [PGN_RS06555]

17. Octanoyl-[acyl-carrier protein]:malonyl-[acyl-carrier-protein] C-acyltransferase (decarboxylating), EC 2.3.1.179, 2.3.1.180, 2.3.1.41
   Octanoyl-ACP + Malonyl-acyl-carrierprotein- => CO2 + 3-oxodecanoyl-acp + ACP  (cytosol)
   Genes: fabF [PGN_RS08105] and PGN_RS00875

18. (3R)-3-Hydroxydecanoyl-[acyl-carrier-protein]:NADP+ oxidoreductase, EC 1.1.1.100, 2.3.1.85, 2.3.1.86
   NADP + (R)-3-Hydroxydecanoyl-[acyl-carrier protein] <=> NADPH + H+ + 3-oxodecanoyl-acp  (cytosol)
   Genes: fabG [PGN_RS06555]

19. fatty-acid--CoA ligase (hexadecenoate), peroxisomal
   ATP + CoA + hexadecenoate => PPi + AMP + Hexadecenoyl-CoA  (cytosol)
   Genes: PGN_RS08255 and PGN_RS05980

20. Palmitate:CoA ligase (AMP-forming), EC 6.2.1.3
   ATP + CoA + Palmitate => PPi + AMP + H+ + Palmitoyl-CoA  (cytosol)
   Genes: PGN_RS08255 and PGN_RS05980

21. Myristicoyl-CoA desaturase (n-C14:0CoA -> n-C14:1CoA)
   2 H2O + NADP + Tetradecenoyl-CoA => NADPH + O2 + 2 H+ + Myristoyl-CoA  (cytosol)

Genes: fabF, PGN_RS00875, fabD, fabG, PGN_RS08255, PGN_RS05980

Subsystem: Fatty acid biosynthesis